Reactions with no subsystem in Limosilactobacillus ingluviei DSM 15946 (part 1 of 2)
Subsystem of Lactobacillus ingluviei DSM 15946 (Tjmoutinho/Lactobacillus), a genome-scale metabolic model of Limosilactobacillus ingluviei DSM 15946. It holds 273 reactions and 202 genes.

1. N-Acyl-L-aspartate amidohydrolase (rxn00390_c), EC 3.5.1.15
   H2O + N-Acyl-L-aspartate <=> L-Aspartate + Carboxylic acid  (cytosol)
   Genes: 1423760_._3_._peg_._1286

2. aminopeptidase (rxn12637_c), EC 3.4.13.18
   H2O + gly-asp-L <=> Glycine + L-Aspartate  (cytosol)
   Genes: 1423760_._3_._peg_._1591 or 1423760_._3_._peg_._1701

3. Gly-Phe aminopeptidase (rxn12846_c), EC 3.4.11.2
   H2O + Gly-Phe <=> Glycine + L-Phenylalanine  (cytosol)
   Genes: 1423760_._3_._peg_._1591 or 1423760_._3_._peg_._1701

4. aminopeptidase (rxn12641_c), EC 3.4.13.18
   H2O + L-alanylglycine <=> Glycine + L-Alanine  (cytosol)
   Genes: 1423760_._3_._peg_._1591 or 1423760_._3_._peg_._1701

5. Gly-Try aminopeptidase (rxn12847_c), EC 3.4.11.2
   H2O + Gly-Tyr <=> Glycine + L-Tyrosine  (cytosol)
   Genes: 1423760_._3_._peg_._1591 or 1423760_._3_._peg_._1701

6. aminopeptidase (rxn12646_c), EC 3.4.13.18
   H2O + Gly-Gln <=> Glycine + L-Glutamine  (cytosol)
   Genes: 1423760_._3_._peg_._1591 or 1423760_._3_._peg_._1701

7. Gly-Cys aminopeptidase (rxn12844_c), EC 3.4.11.2
   H2O + Gly-Cys <=> Glycine + L-Cysteine  (cytosol)
   Genes: 1423760_._3_._peg_._1591 or 1423760_._3_._peg_._1701

8. methionyl aminopeptidase (rxn12634_c)
   H2O + gly-glu-L <=> L-Glutamate + Glycine  (cytosol)
   Genes: 1423760_._3_._peg_._1591 or 1423760_._3_._peg_._1701

9. 10-Formyltetrahydrofolate:L-glutamate ligase (ADP-forming) (rxn01210_c), EC 6.3.2.12, 6.3.2.17
   ATP + L-Glutamate + 10-Formyltetrahydrofolate => ADP + Phosphate + H+ + 10-Formyl-THF-L-glutamate  (cytosol)
   Genes: (1423760_._3_._peg_._1519 or 1423760_._3_._peg_._1943) and (1423760_._3_._peg_._1519 or 1423760_._3_._peg_._1943)

10. methionyl aminopeptidase (rxn12640_c)
   H2O + ala-L-glu-L <=> L-Glutamate + L-Alanine  (cytosol)
   Genes: 1423760_._3_._peg_._1591 or 1423760_._3_._peg_._1701

11. 4-Hydroxy-L-glutamate:2-oxoglutarate aminotransferase (rxn02339_c), EC 2.6.1.23
   2-Oxoglutarate + 4-Hydroxy-L-glutamate <=> L-Glutamate + 4-Hydroxy-2-oxoglutarate  (cytosol)
   Genes: 1423760_._3_._peg_._1291 or 1423760_._3_._peg_._2001 or 1423760_._3_._peg_._70 or 1423760_._3_._peg_._874 or 1423760_._3_._peg_._902

12. ATP:L-glutamate 1-phosphotransferase (rxn00181_c), EC 2.7.2.13
   ATP + L-Glutamate + H+ <=> ADP + L-Glutamyl 1-phosphate  (cytosol)
   Genes: 1423760_._3_._peg_._135

13. GramPositiveBiomass auto biomass (bio1)
   41.2914 ATP + 0.00793966 NAD + 0.00793966 NADP + 0.00793966 CoA + 0.00793966 FAD + 0.00793966 Pyridoxal phosphate + 0.00793966 S-Adenosyl-L-methionine + 0.261005 L-Glutamate + 0.00793966 Heme + 0.00793966 Mn2+ + 0.409331 Glycine + 0.00793966 Zn2+ + 0.267561 L-Alanine + 0.0424026 GTP + 0.323695 L-Lysine + 0.148326 L-Aspartate + 0.00793966 GSH + 0.00793966 Sulfate + 0.193398 L-Arginine + 0.0261242 CTP + 0.261005 L-Glutamine + 0.216753 L-Serine + 0.00793966 TPP + 0.00793966 Cu2+ + 0.113498 L-Methionine + 0.0282247 UTP + 0.00793966 Ca2+ + 0.0544956 L-Tryptophan + 0.176189 L-Phenylalanine + 41.257 H+ + 0.11104 L-Tyrosine + 0.056954 L-Cysteine + 0.00793966 Tetrahydrofolate + 0.00793966 Cl- + 0.34746 L-Leucine + 0.0134663 dATP + 0.00793966 Putrescine + 0.0819482 L-Histidine + 0.161028 L-Proline + 0.148326 L-Asparagine + 0.00793966 Co2+ + 0.307716 L-Valine + 0.186842 L-Threonine + 0.00793966 Calomide + 0.00793966 10-Formyltetrahydrofolate + 0.00793966 K+ + 0.00793966 Riboflavin + 0.0134071 dGTP + 0.00793966 Mg + 0.00793966 Spermidine + 0.270429 L-Isoleucine + 0.00793966 5-Methyltetrahydrofolate + 0.0134071 dCTP + 0.0134663 TTP + 0.00793966 Siroheme + 0.00180606 Bactoprenyl diphosphate + 0.00793966 Fe2+ + 0.00793966 fe3 + 0.00180606 tcam + 0.00793966 ACP + 0.00793966 2-Demethylmenaquinone 8 + 0.00793966 Menaquinone 8 + 0.00858713 phosphatidylethanolamine dioctadecanoyl + 0.00858713 Phosphatidylglycerol dioctadecanoyl + 0.00793966 Ubiquinone-8 + 0.00180606 Peptidoglycan polymer (n subunits) + 0.00180606 glycerol teichoic acid (n=45), linked, unsubstituted + 0.00180606 glycerol teichoic acid (n=45), linked, D-ala substituted + 0.00180606 glycerol teichoic acid (n=45), linked, glucose substituted + 0.00858713 Diisoheptadecanoylphosphatidylethanolamine + 0.00858713 Dianteisoheptadecanoylphosphatidylethanolamine + 0.00858713 Diisoheptadecanoylphosphatidylglycerol + 0.00858713 Dianteisoheptadecanoylphosphatidylglycerol + 0.00180606 Stearoyllipoteichoic acid (n=24), linked, unsubstituted + 0.00180606 Isoheptadecanoyllipoteichoic acid (n=24), linked, unsubstituted + 0.00180606 Anteisoheptadecanoyllipoteichoic acid (n=24), linked, unsubstituted + 0.00180606 Stearoyllipoteichoic acid (n=24), linked, glucose substituted + 0.00180606 Isoheptadecanoyllipoteichoic acid (n=24), linked, glucose substituted + 0.00180606 Anteisoheptadecanoyllipoteichoic acid (n=24), linked, glucose substituted + 0.00180606 Stearoyllipoteichoic acid (n=24), linked, N-acetyl-D-glucosamine + 0.00180606 Isoheptadecanoyllipoteichoic acid (n=24), linked, N-acetyl-D-glucosamine + 0.00180606 Anteisoheptadecanoyllipoteichoic acid (n=24), linked, N-acetyl-D-glucosamine + 0.00180606 Stearoyllipoteichoic acid (n=24), linked, D-alanine substituted + 0.00180606 Isoheptadecanoyllipoteichoic acid (n=24), linked, D-alanine substituted + 0.00180606 Anteisoheptadecanoyllipoteichoic acid (n=24), linked, D-alanine substituted + 0.00858713 Stearoylcardiolipin (B. subtilis) + 0.00858713 Isoheptadecanoylcardiolipin (B. subtilis) + 0.00858713 Anteisoheptadecanoylcardiolipin (B. subtilis) + Protein biosynthesis + DNA replication + RNA transcription => 45.354 H2O + 41.257 ADP + 41.2491 Phosphate + 0.184893 PPi + 0.00793966 Dimethylbenzimidazole + 0.00793966 Cobinamide + Biomass + 0.00793966 apo-ACP + 0.00722423 Peptidoglycan polymer (n-1 subunits)  (cytosol)

14. Peptidoglycan subunit synthesis (rxn10199_c)
   Undecaprenyl-diphospho-N-acetylmuramoyl--N-acetylglucosamine-L-ala-D-glu-meso-2-6-diaminopimeloyl-D-ala-D-ala + Peptidoglycan polymer (n-1 subunits) <=> Bactoprenyl diphosphate + Peptidoglycan polymer (n subunits)  (cytosol)
   Genes: 1423760_._3_._peg_._1011 or 1423760_._3_._peg_._1948

15. Teichoic acid (unsubstituted) export (rxn10194_c), EC 3.6.3.40
   Prenol-45n teichoic acid + Peptidoglycan polymer (n-1 subunits) => H+ + Undecaprenylphosphate + glycerol teichoic acid (n=45), linked, unsubstituted  (cytosol)

16. Teichoic acid (D-alanine substituted) export (rxn10196_c), EC 3.6.3.40
   Prenol-45n teichoic acid-alanine substituted + Peptidoglycan polymer (n-1 subunits) => H+ + Undecaprenylphosphate + glycerol teichoic acid (n=45), linked, D-ala substituted  (cytosol)

17. Teichoic acid (glucose substituted) export (rxn10195_c), EC 3.6.3.40
   Prenol-45n teichoic acid-glucose substituted + Peptidoglycan polymer (n-1 subunits) => H+ + Undecaprenylphosphate + glycerol teichoic acid (n=45), linked, glucose substituted  (cytosol)

18. methionyl aminopeptidase (rxn12644_c)
   H2O + ala-L-Thr-L <=> L-Alanine + L-Threonine  (cytosol)
   Genes: 1423760_._3_._peg_._1591 or 1423760_._3_._peg_._1701

19. aminopeptidase (rxn12639_c), EC 3.4.13.18
   H2O + Ala-Gln <=> L-Alanine + L-Glutamine  (cytosol)
   Genes: 1423760_._3_._peg_._1591 or 1423760_._3_._peg_._1701

20. aminopeptidase (rxn12633_c), EC 3.4.13.18
   H2O + ala-L-asp-L <=> L-Alanine + L-Aspartate  (cytosol)
   Genes: 1423760_._3_._peg_._1591 or 1423760_._3_._peg_._1701

21. aminopeptidase (rxn12642_c), EC 3.4.13.18
   H2O + Ala-His <=> L-Alanine + L-Histidine  (cytosol)
   Genes: 1423760_._3_._peg_._1591 or 1423760_._3_._peg_._1701

22. methionyl aminopeptidase (rxn12636_c)
   H2O + H+ + met-L-ala-L <=> L-Alanine + L-Methionine  (cytosol)
   Genes: 1423760_._3_._peg_._1591 or 1423760_._3_._peg_._1701

23. aminopeptidase (rxn12635_c), EC 3.4.13.18
   H2O + Gly-Met <=> Glycine + L-Methionine  (cytosol)
   Genes: 1423760_._3_._peg_._1591 or 1423760_._3_._peg_._1701

24. Gly-Leu aminopeptidase (rxn12845_c), EC 3.4.11.2
   H2O + Gly-Leu <=> Glycine + L-Leucine  (cytosol)
   Genes: 1423760_._3_._peg_._1591 or 1423760_._3_._peg_._1701

25. Glycodeoxycholate amidohydrolase (rxn03094_c), EC 3.5.1.24
   H2O + Glycodeoxycholate <=> Glycine + Deoxycholate  (cytosol)
   Genes: 1423760_._3_._peg_._1907 or 1423760_._3_._peg_._197

26. methionyl aminopeptidase (rxn12645_c)
   H2O + gly-asn-L <=> Glycine + L-Asparagine  (cytosol)
   Genes: 1423760_._3_._peg_._1591 or 1423760_._3_._peg_._1701

27. Taurodeoxycholate amidohydrolase (rxn03095_c), EC 3.5.1.24
   H2O + Taurodeoxycholate <=> Taurine + Deoxycholate  (cytosol)
   Genes: 1423760_._3_._peg_._1907 or 1423760_._3_._peg_._197

28. thiazole phosphate synthesis (rxn09310_c)
   ATP + L-Tyrosine + L-Cysteine + 1-deoxy-D-xylulose5-phosphate => H2O + CO2 + PPi + AMP + L-Alanine + 2 H+ + 4-Methyl-5--2-phosphoethyl-thiazole + 4-Hydroxy-benzylalcohol  (cytosol)
   Genes: 1423760_._3_._peg_._1395

29. O-Acylcarnitine acylhydrolase (rxn06062_c), EC 3.1.1.28
   H2O + O-Acylcarnitine <=> Carboxylic acid + H+ + Carnitine  (cytosol)
   Genes: 1423760_._3_._peg_._1478

30. rxn07056 (rxn07056_c), EC 3.5.1.1, 3.5.1.12, 3.5.1.19
   H2O + Amide <=> NH3 + Carboxylic acid  (cytosol)
   Genes: 1423760_._3_._peg_._647 or 1423760_._3_._peg_._879

31. palmitoyl-lipoteichoic acid synthesis (n=24), linked, glucose substituted (rxn10298_c), EC 2.4.1.52
   24 UDP-glucose + Palmitoyllipoteichoic acid (n=24), linked, unsubstituted <=> 24 UDP + Palmitoyllipoteichoic acid (n=24), linked, glucose substituted  (cytosol)
   Genes: 1423760_._3_._peg_._1405

32. (S,S)-Butane-2,3-diol:NAD+ oxidoreductase (rxn02632_c)
   NAD + (S,S)-2,3-Butanediol <=> NADH + H+ + (S)-Acetoin  (cytosol)
   Genes: 1423760_._3_._peg_._300 or 1423760_._3_._peg_._312

33. [Acyl-carrier-protein] acetyltransferase (rxn05457_c)
   CoA + Myristoyl-ACP <=> Myristoyl-CoA + ACP  (cytosol)
   Genes: 1423760_._3_._peg_._620

34. stearyl-ACP:[acyl-carrier-protein] transferase (rxn05459_c), EC 2.3.1.3
   CoA + H+ + Octodecanoyl-ACP <=> strcoa + ACP  (cytosol)
   Genes: 1423760_._3_._peg_._620

35. 13-methyl-tetra-decanoyl-ACP:[acyl-carrier-protein] transferase (rxn05453_c), EC 2.3.1.0
   CoA + 2 H+ + 13-methyl-tetra-decanoyl-ACP <=> fa3coa + ACP  (cytosol)
   Genes: 1423760_._3_._peg_._620

36. 2-methylbutanoyl-CoA:[acyl-carrier-protein] transferase (rxn05358_c), EC 2.3.1.0
   2-Methylbutyryl-CoA + ACP <=> CoA + H+ + 2-methylbutyryl-ACP  (cytosol)
   Genes: 1423760_._3_._peg_._620

37. 4-methyl-3-oxo-hexanoyl-ACP:malonyl-[acyl-carrier-protein] C-acyltransferase (decarboxylating) (rxn05359_c), EC 2.3.1.0
   Malonyl-acyl-carrierprotein- + 2-methylbutyryl-ACP => CO2 + ACP + 4-methyl-3-oxo-hexanoyl-ACP  (cytosol)
   Genes: 1423760_._3_._peg_._618 and 1423760_._3_._peg_._622

38. 2-methylpropionyl-CoA:[acyl-carrier-protein] transferase (rxn05408_c), EC 2.3.1.0
   Isobutyryl-CoA + ACP <=> CoA + H+ + isobutyryl-ACP  (cytosol)
   Genes: 1423760_._3_._peg_._620

39. 2-methylpropionyl-ACP:malonyl-[acyl-carrier-protein] C-acyltransferase (decarboxylating) (rxn05409_c), EC 2.3.1.0
   Malonyl-acyl-carrierprotein- + isobutyryl-ACP => CO2 + ACP + 4-methyl-3-oxo-pentanoyl-ACP  (cytosol)
   Genes: 1423760_._3_._peg_._618 and 1423760_._3_._peg_._622

40. 14-methyl-hexa-decanoyl-ACP:[acyl-carrier-protein] transferase (rxn05452_c), EC 2.3.1.0
   CoA + 2 H+ + 14-methyl-hexa-decanoyl-ACP <=> fa12coa + ACP  (cytosol)
   Genes: 1423760_._3_._peg_._620

41. anteisoheptadecanoyl-glycerol-3-phosphate O-acyltransferase (rxn10206_c), EC 2.3.1.15
   Glycerol-3-phosphate + fa12coa => CoA + 1-anteisoheptadecanoyl-sn-glycerol 3-phosphate  (cytosol)

42. anteisoheptadecanoyl-1-acylglycerol-3-phosphate O-acyltransferase (rxn10215_c), EC 2.3.1.51
   fa12coa + 1-anteisoheptadecanoyl-sn-glycerol 3-phosphate => CoA + H+ + 1,2-dianteisoheptadecanoyl-sn-glycerol 3-phosphate  (cytosol)

43. anteisoheptadecanoyl-phosphatidate cytidylyltransferase (rxn10221_c), EC 2.7.7.41
   CTP + 1,2-dianteisoheptadecanoyl-sn-glycerol 3-phosphate <=> PPi + H+ + CDP-1,2-dianteisoheptadecanoylglycerol  (cytosol)
   Genes: 1423760_._3_._peg_._2117

44. anteisoheptadecanoyl-CDPdiacylglycerol:sn-glycerol-3-phosphate 3-phosphatidyltransferase (rxn10260_c), EC 2.7.8.5
   Glycerol-3-phosphate + CDP-1,2-dianteisoheptadecanoylglycerol <=> CMP + Dianteisoheptadecanoylphosphatidylglycerophosphate  (cytosol)
   Genes: 1423760_._3_._peg_._17

45. anteisoheptadecanoyl-Phosphatidylglycerophosphate phosphohydrolase (rxn10266_c), EC 3.1.3.27
   H2O + Dianteisoheptadecanoylphosphatidylglycerophosphate => Phosphate + H+ + Dianteisoheptadecanoylphosphatidylglycerol  (cytosol)

46. anteisoheptadecanoyl-cardiolipin synthase (rxn10338_c)
   2 Dianteisoheptadecanoylphosphatidylglycerol => Glycerol + Anteisoheptadecanoylcardiolipin (B. subtilis)  (cytosol)

47. Glycerophosphodiester phosphodiesterase (Glycerophosphoglycerol) (rxn08669_c), EC 3.1.4.46
   H2O + Glycerophosphoglycerol <=> H+ + Glycerol-3-phosphate + Glycerol  (cytosol)
   Genes: 1423760_._3_._peg_._1794

48. isopentadecanoyl-CDPdiacylglycerol:sn-glycerol-3-phosphate 3-phosphatidyltransferase (rxn10262_c), EC 2.7.8.5
   Glycerol-3-phosphate + CDP-1,2-diisopentadecanoylglycerol <=> CMP + Diisopentadecanoylphosphatidylglycerophosphate  (cytosol)
   Genes: 1423760_._3_._peg_._17

49. anteisopentadecanoyl-CDPdiacylglycerol:sn-glycerol-3-phosphate 3-phosphatidyltransferase (rxn10263_c), EC 2.7.8.5
   Glycerol-3-phosphate + CDP-1,2-dianteisopentadecanoylglycerol <=> CMP + Dianteisopentadecanoylphosphatidylglycerophosphate  (cytosol)
   Genes: 1423760_._3_._peg_._17

50. Phosphatidylglycerol synthase (n-C16:0) (rxn09111_c), EC 2.7.8.5
   Glycerol-3-phosphate + CDP-1,2-dihexadecanoylglycerol <=> CMP + Phosphatidylglycerophosphate dihexadecanoyl  (cytosol)
   Genes: 1423760_._3_._peg_._17

51. Phosphatidylglycerol synthase (n-C18:1) (rxn09114_c), EC 2.7.8.5
   Glycerol-3-phosphate + CDP-1,2-dioctadec-11-enoylglycerol <=> CMP + Phosphatidylglycerophosphate dioctadec-11-enoyl  (cytosol)
   Genes: 1423760_._3_._peg_._17

52. isohexadecanoyl-CDPdiacylglycerol:sn-glycerol-3-phosphate 3-phosphatidyltransferase (rxn10264_c), EC 2.7.8.5
   Glycerol-3-phosphate + CDP-1,2-diisohexadecanoylglycerol <=> CMP + Diisohexadecanoylphosphatidylglycerophosphate  (cytosol)
   Genes: 1423760_._3_._peg_._17

53. Phosphatidylglycerol synthase (n-C18:0) (rxn09113_c), EC 2.7.8.5
   Glycerol-3-phosphate + CDP-1,2-dioctadecanoylglycerol <=> CMP + Phosphatidylglycerophosphate dioctadecanoyl  (cytosol)
   Genes: 1423760_._3_._peg_._17

54. Phosphatidylglycerol synthase (n-C14:1) (rxn09110_c), EC 2.7.8.5
   Glycerol-3-phosphate + CDP-1,2-ditetradec-7-enoylglycerol <=> CMP + Phosphatidylglycerophosphate ditetradec-7-enoyl  (cytosol)
   Genes: 1423760_._3_._peg_._17

55. Phosphatidylglycerol synthase (n-C14:0) (rxn09109_c), EC 2.7.8.5
   Glycerol-3-phosphate + CDP-1,2-ditetradecanoylglycerol <=> CMP + Phosphatidylglycerophosphate ditetradecanoyl  (cytosol)
   Genes: 1423760_._3_._peg_._17

56. isoheptadecanoyl-CDPdiacylglycerol:sn-glycerol-3-phosphate 3-phosphatidyltransferase (rxn10259_c), EC 2.7.8.5
   Glycerol-3-phosphate + CDP-1,2-diisoheptadecanoylglycerol <=> CMP + Diisoheptadecanoylphosphatidylglycerophosphate  (cytosol)
   Genes: 1423760_._3_._peg_._17

57. isoheptadecanoyl-Phosphatidylglycerophosphate phosphohydrolase (rxn10265_c), EC 3.1.3.27
   H2O + Diisoheptadecanoylphosphatidylglycerophosphate => Phosphate + H+ + Diisoheptadecanoylphosphatidylglycerol  (cytosol)

58. isoheptadecanoyl-cardiolipin synthase (rxn10337_c)
   2 Diisoheptadecanoylphosphatidylglycerol => Glycerol + Isoheptadecanoylcardiolipin (B. subtilis)  (cytosol)

59. isotetradecanoyl-CDPdiacylglycerol:sn-glycerol-3-phosphate 3-phosphatidyltransferase (rxn10261_c), EC 2.7.8.5
   Glycerol-3-phosphate + CDP-1,2-diisotetradecanoylglycerol <=> CMP + Diisotetradecanoylphosphatidylglycerophosphate  (cytosol)
   Genes: 1423760_._3_._peg_._17

60. Phosphatidylglycerol synthase (n-C12:0) (rxn09108_c), EC 2.7.8.5
   Glycerol-3-phosphate + CDP-1,2-didodecanoylglycerol <=> CMP + Phosphatidylglycerophosphate didodecanoyl  (cytosol)
   Genes: 1423760_._3_._peg_._17

61. Phosphatidylglycerol synthase (n-C16:1) (rxn09112_c), EC 2.7.8.5
   Glycerol-3-phosphate + CDP-1,2-dihexadec-9-enoylglycerol <=> CMP + Phosphatidylglycerophosphate dihexadec-9-enoyl  (cytosol)
   Genes: 1423760_._3_._peg_._17

62. Lysophospholipase L1 (2-acylglycerophosphotidate, n-C18:0) (periplasm) (rxn08801_c), EC 3.1.1.5
   H+ + Glycerol-3-phosphate + ocdca => H2O + 1-octadecanoyl-sn-glycerol 3-phosphate  (cytosol)

63. Phospholipase A2 (phosphatidate, n-C18:0) (periplasm) (rxn09149_c), EC 3.1.1.4
   2 H+ + ocdca + 1-octadecanoyl-sn-glycerol 3-phosphate => H2O + 1,2-dioctadecanoyl-sn-glycerol 3-phosphate  (cytosol)

64. CDP-diacylglycerol synthetase (n-C18:0) (rxn08311_c), EC 2.7.7.41
   CTP + 1,2-dioctadecanoyl-sn-glycerol 3-phosphate <=> PPi + H+ + CDP-1,2-dioctadecanoylglycerol  (cytosol)
   Genes: 1423760_._3_._peg_._2117

65. diacylglycerol kinase (n-C18:0) (rxn08299_c), EC 2.7.1.107
   ADP + 1,2-dioctadecanoyl-sn-glycerol 3-phosphate => ATP + 1,2-Diacyl-sn-glycerol dioctadecanoyl  (cytosol)

66. stearoyl-UDP-glucosyltransferase (monoglucosyl) (rxn10282_c)
   UDP-glucose + 1,2-Diacyl-sn-glycerol dioctadecanoyl => UDP + Monoglucosyl-1,2 distearoylglycerol  (cytosol)

67. stearoyl-UDP-glucosyltransferase (diglucosyl) (rxn10273_c)
   UDP-glucose + Monoglucosyl-1,2 distearoylglycerol => UDP + Diglucosyl-1,2 distearoylglycerol  (cytosol)

68. stearoyl-lipoteichoic acid synthesis (n=24), linked, unsubstituted (rxn10291_c), EC 2.7.8.12
   24 CDPglycerol + Diglucosyl-1,2 distearoylglycerol => 24 CMP + 24 H+ + Stearoyllipoteichoic acid (n=24), linked, unsubstituted  (cytosol)

69. stearoyl-lipoteichoic acid synthesis (n=24), linked, glucose substituted (rxn10300_c), EC 2.4.1.52
   24 UDP-glucose + Stearoyllipoteichoic acid (n=24), linked, unsubstituted <=> 24 UDP + Stearoyllipoteichoic acid (n=24), linked, glucose substituted  (cytosol)
   Genes: 1423760_._3_._peg_._1405

70. stearoyl-lipoteichoic acid synthesis (n=24), unlinked, D-alanine substituted (rxn10318_c)
   24 ATP + 24 D-Alanine + Stearoyllipoteichoic acid (n=24), linked, unsubstituted => 24 PPi + 24 AMP + 48 H+ + Stearoyllipoteichoic acid (n=24), linked, D-alanine substituted  (cytosol)
   Genes: 1423760_._3_._peg_._434

71. stearoyl-lipoteichoic acid synthesis (n=24), linked, N-acetylglucosamine substituted (rxn10309_c), EC 2.7.8.-
   24 UDP-N-acetylglucosamine + Stearoyllipoteichoic acid (n=24), linked, unsubstituted => 24 UDP + Stearoyllipoteichoic acid (n=24), linked, N-acetyl-D-glucosamine  (cytosol)

72. isoheptadecanoyl-glycerol-3-phosphate O-acyltransferase (rxn10205_c), EC 2.3.1.15
   Glycerol-3-phosphate + fa11coa => CoA + 1-isoheptadecanoyl-sn-glycerol 3-phosphate  (cytosol)

73. isoheptadecanoyl-1-acylglycerol-3-phosphate O-acyltransferase (rxn10214_c), EC 2.3.1.51
   fa11coa + 1-isoheptadecanoyl-sn-glycerol 3-phosphate => CoA + H+ + 1,2-diisoheptadecanoyl-sn-glycerol 3-phosphate  (cytosol)

74. isoheptadecanoyl-phosphatidate cytidylyltransferase (rxn10220_c), EC 2.7.7.41
   CTP + 1,2-diisoheptadecanoyl-sn-glycerol 3-phosphate <=> PPi + H+ + CDP-1,2-diisoheptadecanoylglycerol  (cytosol)
   Genes: 1423760_._3_._peg_._2117

75. isoheptadecanoyl-CDPdiacylglycerol-serine O-phosphatidyltransferase (rxn10226_c), EC 2.7.8.8
   L-Serine + CDP-1,2-diisoheptadecanoylglycerol => CMP + 2 H+ + Diisoheptadecanoylphosphatidylserine  (cytosol)

76. isoheptadecanoyl-phosphatidylserine decarboxylase (rxn10232_c), EC 4.1.1.65
   2 H+ + Diisoheptadecanoylphosphatidylserine => CO2 + Diisoheptadecanoylphosphatidylethanolamine  (cytosol)

77. isoheptadecanoyl-Diacylglycerol kinase (rxn10253_c), EC 2.7.1.107
   ADP + 1,2-diisoheptadecanoyl-sn-glycerol 3-phosphate => ATP + 1,2-Diisoheptadecanoyl-sn-glycerol  (cytosol)

78. isoheptadecanoyl-UDP-glucosyltransferase (monoglucosyl) (rxn10283_c)
   UDP-glucose + 1,2-Diisoheptadecanoyl-sn-glycerol => UDP + Monoglucosyl-1,2 diisoheptadecanoylglycerol  (cytosol)

79. isoheptadecanoyl-UDP-glucosyltransferase (diglucosyl) (rxn10274_c)
   UDP-glucose + Monoglucosyl-1,2 diisoheptadecanoylglycerol => UDP + Diglucosyl-1,2 diisoheptadecanoylglycerol  (cytosol)

80. isoheptadecanoyl-lipoteichoic acid synthesis (n=24), linked, unsubstituted (rxn10292_c), EC 2.7.8.12
   24 CDPglycerol + Diglucosyl-1,2 diisoheptadecanoylglycerol => 24 CMP + 24 H+ + Isoheptadecanoyllipoteichoic acid (n=24), linked, unsubstituted  (cytosol)

81. isoheptadecanoyl-lipoteichoic acid synthesis (n=24), linked, glucose substituted (rxn10301_c), EC 2.4.1.52
   24 UDP-glucose + Isoheptadecanoyllipoteichoic acid (n=24), linked, unsubstituted <=> 24 UDP + Isoheptadecanoyllipoteichoic acid (n=24), linked, glucose substituted  (cytosol)
   Genes: 1423760_._3_._peg_._1405

82. isoheptadecanoyl-lipoteichoic acid synthesis (n=24), unlinked, D-alanine substituted (rxn10319_c)
   24 ATP + 24 D-Alanine + Isoheptadecanoyllipoteichoic acid (n=24), linked, unsubstituted => 24 PPi + 24 AMP + 48 H+ + Isoheptadecanoyllipoteichoic acid (n=24), linked, D-alanine substituted  (cytosol)
   Genes: 1423760_._3_._peg_._434

83. isoheptadecanoyl-lipoteichoic acid synthesis (n=24), linked, N-acetylglucosamine substituted (rxn10310_c), EC 2.7.8.-
   24 UDP-N-acetylglucosamine + Isoheptadecanoyllipoteichoic acid (n=24), linked, unsubstituted => 24 UDP + Isoheptadecanoyllipoteichoic acid (n=24), linked, N-acetyl-D-glucosamine  (cytosol)

84. anteisoheptadecanoyl-CDPdiacylglycerol-serine O-phosphatidyltransferase (rxn10227_c), EC 2.7.8.8
   L-Serine + CDP-1,2-dianteisoheptadecanoylglycerol => CMP + 2 H+ + Dianteisoheptadecanoylphosphatidylserine  (cytosol)

85. anteisoheptadecanoyl-phosphatidylserine decarboxylase (rxn10233_c), EC 4.1.1.65
   2 H+ + Dianteisoheptadecanoylphosphatidylserine => CO2 + Dianteisoheptadecanoylphosphatidylethanolamine  (cytosol)

86. anteisoheptadecanoyl-Diacylglycerol kinase (rxn10254_c), EC 2.7.1.107
   ADP + 1,2-dianteisoheptadecanoyl-sn-glycerol 3-phosphate => ATP + 1,2-Dianteisoheptadecanoyl-sn-glycerol  (cytosol)

87. anteisoheptadecanoyl-UDP-glucosyltransferase (monoglucosyl) (rxn10284_c)
   UDP-glucose + 1,2-Dianteisoheptadecanoyl-sn-glycerol => UDP + Monoglucosyl-1,2 dianteisoheptadecanoylglycerol  (cytosol)

88. anteisoheptadecanoyl-UDP-glucosyltransferase (diglucosyl) (rxn10275_c)
   UDP-glucose + Monoglucosyl-1,2 dianteisoheptadecanoylglycerol => UDP + Diglucosyl-1,2 dianteisoheptadecanoylglycerol  (cytosol)

89. anteisoheptadecanoyl-lipoteichoic acid synthesis (n=24), linked, unsubstituted (rxn10293_c), EC 2.7.8.12
   24 CDPglycerol + Diglucosyl-1,2 dianteisoheptadecanoylglycerol => 24 CMP + 24 H+ + Anteisoheptadecanoyllipoteichoic acid (n=24), linked, unsubstituted  (cytosol)

90. anteisoheptadecanoyl-lipoteichoic acid synthesis (n=24), linked, glucose substituted (rxn10302_c), EC 2.4.1.52
   24 UDP-glucose + Anteisoheptadecanoyllipoteichoic acid (n=24), linked, unsubstituted <=> 24 UDP + Anteisoheptadecanoyllipoteichoic acid (n=24), linked, glucose substituted  (cytosol)
   Genes: 1423760_._3_._peg_._1405

91. anteisoheptadecanoyl-lipoteichoic acid synthesis (n=24), unlinked, D-alanine substituted (rxn10320_c)
   24 ATP + 24 D-Alanine + Anteisoheptadecanoyllipoteichoic acid (n=24), linked, unsubstituted => 24 PPi + 24 AMP + 48 H+ + Anteisoheptadecanoyllipoteichoic acid (n=24), linked, D-alanine substituted  (cytosol)
   Genes: 1423760_._3_._peg_._434

92. anteisoheptadecanoyl-lipoteichoic acid synthesis (n=24), linked, N-acetylglucosamine substituted (rxn10311_c), EC 2.7.8.-
   24 UDP-N-acetylglucosamine + Anteisoheptadecanoyllipoteichoic acid (n=24), linked, unsubstituted => 24 UDP + Anteisoheptadecanoyllipoteichoic acid (n=24), linked, N-acetyl-D-glucosamine  (cytosol)

93. 12-methyl-tetra-decanoyl-ACP:[acyl-carrier-protein] transferase (rxn05451_c), EC 2.3.1.0
   CoA + 2 H+ + 12-methyl-tetra-decanoyl-ACP <=> fa4coa + ACP  (cytosol)
   Genes: 1423760_._3_._peg_._620

94. 12-methyl-tridecanoyl-ACP:[acyl-carrier-protein] transferase (rxn05455_c), EC 2.3.1.0
   CoA + 2 H+ + 12-methyl-tridecanoyl-ACP <=> fa1coa + ACP  (cytosol)
   Genes: 1423760_._3_._peg_._620

95. 15-methyl-hexa-decanoyl-ACP:[acyl-carrier-protein] transferase (rxn05454_c), EC 2.3.1.0
   CoA + 2 H+ + 15-methyl-hexa-decanoyl-ACP <=> fa11coa + ACP  (cytosol)
   Genes: 1423760_._3_._peg_._620

96. 14-methyl-pentadecanoyl-ACP:[acyl-carrier-protein] transferase (rxn05456_c), EC 2.3.1.0
   CoA + 2 H+ + 14-methyl-pentadecanoyl-ACP <=> fa6coa + ACP  (cytosol)
   Genes: 1423760_._3_._peg_._620

97. 3-methylbutanoyl-CoA:[acyl-carrier-protein] transferase (rxn05383_c), EC 2.3.1.0
   Isovaleryl-CoA + ACP <=> CoA + H+ + isovaleryl-ACP  (cytosol)
   Genes: 1423760_._3_._peg_._620

98. 3-methylbutanoyl-ACP:malonyl-[acyl-carrier-protein] C-acyltransferase (decarboxylating) (rxn05384_c), EC 2.3.1.0
   Malonyl-acyl-carrierprotein- + isovaleryl-ACP => CO2 + ACP + 5-methyl-3-oxo-hexanoyl-ACP  (cytosol)
   Genes: 1423760_._3_._peg_._618 and 1423760_._3_._peg_._622

99. 5-methyl-3-oxo-hexanoyl-ACP:NADP+ oxidoreductase (rxn05385_c), EC 1.1.1.0
   NADPH + H+ + 5-methyl-3-oxo-hexanoyl-ACP => NADP + 5-methyl-3-hydroxy-hexanoyl-ACP  (cytosol)

100. 5-methyl-3-hydroxy-hexanoyl-ACP hydro-lyase (rxn05386_c), EC 4.2.1.0
   5-methyl-3-hydroxy-hexanoyl-ACP => H2O + 5-methyl-trans-hex-2-enoyl-ACP  (cytosol)

101. 5-methyl-trans-hex-2-enoyl-ACP:NAD+ oxidoreductase (A-specific) (rxn05439_c), EC 1.3.1.0
   NADH + H+ + 5-methyl-trans-hex-2-enoyl-ACP => NAD + 5-methyl-hexanoyl-ACP  (cytosol)
   Genes: 1423760_._3_._peg_._628

102. 5-methyl-hexanoyl-ACP:malonyl-[acyl-carrier-protein] C-acyltransferase (decarboxylating) (rxn05388_c), EC 2.3.1.0
   Malonyl-acyl-carrierprotein- + 5-methyl-hexanoyl-ACP => CO2 + ACP + 7-methyl-3-oxo-octanoyl-ACP  (cytosol)
   Genes: 1423760_._3_._peg_._618 and 1423760_._3_._peg_._622

103. 7-methyl-3-oxo-octanoyl-ACP:NADP+ oxidoreductase (rxn05389_c), EC 1.1.1.0
   NADPH + H+ + 7-methyl-3-oxo-octanoyl-ACP => NADP + 7-methyl-3-hydroxy-octanoyl-ACP  (cytosol)

104. 7-methyl-3-hydroxy-octanoyl-ACP hydro-lyase (rxn05390_c), EC 4.2.1.0
   7-methyl-3-hydroxy-octanoyl-ACP => H2O + 7-methyl-trans-oct-2-enoyl-ACP  (cytosol)

105. 7-methyl-trans-oct-2-enoyl-ACP:NAD+ oxidoreductase (A-specific) (rxn05440_c), EC 1.3.1.0
   NADH + H+ + 7-methyl-trans-oct-2-enoyl-ACP => NAD + 7-methyl-octanoyl-ACP  (cytosol)
   Genes: 1423760_._3_._peg_._628

106. 7-methyl-octanoyl-ACP:malonyl-[acyl-carrier-protein] C-acyltransferase (decarboxylating) (rxn05392_c), EC 2.3.1.0
   Malonyl-acyl-carrierprotein- + 7-methyl-octanoyl-ACP => CO2 + ACP + 9-methyl-3-oxo-decanoyl-ACP  (cytosol)
   Genes: 1423760_._3_._peg_._618 and 1423760_._3_._peg_._622

107. 9-methyl-3-oxo-decanoyl-ACP:NADP+ oxidoreductase (rxn05393_c), EC 1.1.1.0
   NADPH + H+ + 9-methyl-3-oxo-decanoyl-ACP => NADP + 9-methyl-3-hydroxy-decanoyl-ACP  (cytosol)

108. 9-methyl-3-hydroxy-decanoyl-ACP hydro-lyase (rxn05394_c), EC 4.2.1.0
   9-methyl-3-hydroxy-decanoyl-ACP => H2O + 9-methyl-trans-dec-2-enoyl-ACP  (cytosol)

109. 9-methyl-trans-dec-2-enoyl-ACP:NAD+ oxidoreductase (A-specific) (rxn05441_c), EC 1.3.1.0
   NADH + H+ + 9-methyl-trans-dec-2-enoyl-ACP => NAD + 9-methyl-decanoyl-ACP  (cytosol)
   Genes: 1423760_._3_._peg_._628

110. 9-methyl-decanoyl-ACP:malonyl-[acyl-carrier-protein] C-acyltransferase (decarboxylating) (rxn05396_c), EC 2.3.1.0
   Malonyl-acyl-carrierprotein- + 9-methyl-decanoyl-ACP => CO2 + ACP + 11-methyl-3-oxo-dodecanoyl-ACP  (cytosol)
   Genes: 1423760_._3_._peg_._618 and 1423760_._3_._peg_._622

111. 11-methyl-3-oxo-dodecanoyl-ACP:NADP+ oxidoreductase (rxn05397_c), EC 1.1.1.0
   NADPH + H+ + 11-methyl-3-oxo-dodecanoyl-ACP => NADP + 11-methyl-3-hydroxy-dodecanoyl-ACP  (cytosol)

112. 11-methyl-3-hydroxy-dodecanoyl-ACP hydro-lyase (rxn05398_c), EC 4.2.1.0
   11-methyl-3-hydroxy-dodecanoyl-ACP => H2O + 11-methyl-trans-dodec-2-enoyl-ACP  (cytosol)

113. 11-methyl-trans-dodec-2-enoyl-ACP:NAD+ oxidoreductase (A-specific) (rxn05442_c), EC 1.3.1.0
   NADH + H+ + 11-methyl-trans-dodec-2-enoyl-ACP => NAD + 11-methyl-dodecanoyl-ACP  (cytosol)
   Genes: 1423760_._3_._peg_._628

114. 11-methyl-dodecanoyl-ACP:malonyl-[acyl-carrier-protein] C-acyltransferase (decarboxylating) (rxn05400_c), EC 2.3.1.0
   Malonyl-acyl-carrierprotein- + 11-methyl-dodecanoyl-ACP => CO2 + ACP + 13-methyl-3-oxo-tetra-decanoyl-ACP  (cytosol)
   Genes: 1423760_._3_._peg_._618 and 1423760_._3_._peg_._622

115. 13-methyl-3-oxo-tetra-decanoyl-ACP:NADP+ oxidoreductase (rxn05401_c), EC 1.1.1.0
   NADPH + H+ + 13-methyl-3-oxo-tetra-decanoyl-ACP => NADP + 13-methyl-3-hydroxy-tetra-decanoyl-ACP  (cytosol)

116. 13-methyl-3-hydroxy-tetra-decanoyl-ACP hydro-lyase (rxn05402_c), EC 4.2.1.0
   13-methyl-3-hydroxy-tetra-decanoyl-ACP => H2O + 13-methyl-trans-tetra-dec-2-enoyl-ACP  (cytosol)

117. 13-methyl-trans-tetra-dec-2-enoyl-ACP:NAD+ oxidoreductase (A-specific) (rxn05443_c), EC 1.3.1.0
   NADH + H+ + 13-methyl-trans-tetra-dec-2-enoyl-ACP => NAD + 13-methyl-tetra-decanoyl-ACP  (cytosol)
   Genes: 1423760_._3_._peg_._628

118. 13-methyl-tetra-decanoyl-ACP:malonyl-[acyl-carrier-protein] C-acyltransferase (decarboxylating) (rxn05404_c), EC 2.3.1.0
   Malonyl-acyl-carrierprotein- + 13-methyl-tetra-decanoyl-ACP => CO2 + ACP + 15-methyl-3-oxo-hexa-decanoyl-ACP  (cytosol)
   Genes: 1423760_._3_._peg_._618 and 1423760_._3_._peg_._622

119. 15-methyl-3-oxo-hexa-decanoyl-ACP:NADP+ oxidoreductase (rxn05405_c), EC 1.1.1.0
   NADPH + H+ + 15-methyl-3-oxo-hexa-decanoyl-ACP => NADP + 15-methyl-3-hydroxy-hexa-decanoyl-ACP  (cytosol)

120. 15-methyl-3-hydroxy-hexa-decanoyl-ACP hydro-lyase (rxn05406_c), EC 4.2.1.0
   15-methyl-3-hydroxy-hexa-decanoyl-ACP => H2O + 15-methyl-trans-hexa-dec-2-enoyl-ACP  (cytosol)

121. 15-methyl-trans-hexa-dec-2-enoyl-ACP:NAD+ oxidoreductase (A-specific) (rxn05444_c), EC 1.3.1.0
   NADH + H+ + 15-methyl-trans-hexa-dec-2-enoyl-ACP => NAD + 15-methyl-hexa-decanoyl-ACP  (cytosol)
   Genes: 1423760_._3_._peg_._628

122. 4-methyl-3-oxo-hexanoyl-ACP:NADP+ oxidoreductase (rxn05360_c), EC 1.1.1.0
   NADPH + H+ + 4-methyl-3-oxo-hexanoyl-ACP => NADP + 4-methyl-3-hydroxy-hexanoyl-ACP  (cytosol)

123. 4-methyl-3-hydroxy-hexanoyl-ACP hydro-lyase (rxn05361_c), EC 4.2.1.0
   4-methyl-3-hydroxy-hexanoyl-ACP => H2O + 4-methyl-trans-hex-2-enoyl-ACP  (cytosol)

124. 4-methyl-trans-hex-2-enoyl-ACP:NAD+ oxidoreductase (A-specific) (rxn05433_c), EC 1.3.1.0
   NADH + H+ + 4-methyl-trans-hex-2-enoyl-ACP => NAD + 4-methyl-hexanoyl-ACP  (cytosol)
   Genes: 1423760_._3_._peg_._628

125. 4-methyl-hexanoyl-ACP:malonyl-[acyl-carrier-protein] C-acyltransferase (decarboxylating) (rxn05363_c), EC 2.3.1.0
   Malonyl-acyl-carrierprotein- + 4-methyl-hexanoyl-ACP => CO2 + ACP + 6-methyl-3-oxo-octanoyl-ACP  (cytosol)
   Genes: 1423760_._3_._peg_._618 and 1423760_._3_._peg_._622

126. 6-methyl-3-oxo-octanoyl-ACP:NADP+ oxidoreductase (rxn05364_c), EC 1.1.1.0
   NADPH + H+ + 6-methyl-3-oxo-octanoyl-ACP => NADP + 6-methyl-3-hydroxy-octanoyl-ACP  (cytosol)

127. 6-methyl-3-hydroxy-octanoyl-ACP hydro-lyase (rxn05365_c), EC 4.2.1.0
   6-methyl-3-hydroxy-octanoyl-ACP => H2O + 6-methyl-trans-oct-2-enoyl-ACP  (cytosol)

128. 6-methyl-trans-oct-2-enoyl-ACP:NAD+ oxidoreductase (A-specific) (rxn05434_c), EC 1.3.1.0
   NADH + H+ + 6-methyl-trans-oct-2-enoyl-ACP => NAD + 6-methyl-octanoyl-ACP  (cytosol)
   Genes: 1423760_._3_._peg_._628

129. 6-methyl-octanoyl-ACP:malonyl-[acyl-carrier-protein] C-acyltransferase (decarboxylating) (rxn05367_c), EC 2.3.1.0
   Malonyl-acyl-carrierprotein- + 6-methyl-octanoyl-ACP => CO2 + ACP + 8-methyl-3-oxo-decanoyl-ACP  (cytosol)
   Genes: 1423760_._3_._peg_._618 and 1423760_._3_._peg_._622

130. 8-methyl-3-oxo-decanoyl-ACP:NADP+ oxidoreductase (rxn05368_c), EC 1.1.1.0
   NADPH + H+ + 8-methyl-3-oxo-decanoyl-ACP => NADP + 8-methyl-3-hydroxy-decanoyl-ACP  (cytosol)

131. 8-methyl-3-hydroxy-decanoyl-ACP hydro-lyase (rxn05369_c), EC 4.2.1.0
   8-methyl-3-hydroxy-decanoyl-ACP => H2O + 8-methyl-trans-dec-2-enoyl-ACP  (cytosol)

132. 8-methyl-trans-dec-2-enoyl-ACP:NAD+ oxidoreductase (A-specific) (rxn05435_c), EC 1.3.1.0
   NADH + H+ + 8-methyl-trans-dec-2-enoyl-ACP => NAD + 8-methyl-decanoyl-ACP  (cytosol)
   Genes: 1423760_._3_._peg_._628

133. 8-methyl-decanoyl-ACP:malonyl-[acyl-carrier-protein] C-acyltransferase (decarboxylating) (rxn05371_c), EC 2.3.1.0
   Malonyl-acyl-carrierprotein- + 8-methyl-decanoyl-ACP => CO2 + ACP + 10-methyl-3-oxo-dodecanoyl-ACP  (cytosol)
   Genes: 1423760_._3_._peg_._618 and 1423760_._3_._peg_._622